One subsystem of Gut microbiome atlas model msp_1217, a genome-scale metabolic model of Eggerthella sp. CAG:1427 (metagenomic species pangenome msp_1217): 3 reactions.
The model file names no subsystems; reactions are grouped by the subsystem or pathway that their identifiers have in BiGG, VMH, KEGG or MetaCyc, so a group may be only a fragment of its pathway.

1. Phosphoenolpyruvate 2,3-phosphonomutase, EC 5.4.2.9
   Phosphoenolpyruvate -> H+ + 3-Phosphonopyruvate  (cytosol)

2. CTP:choline-phosphate cytidylyltransferase, EC 2.7.7.15
   CTP + H+ + 2-Trimethylaminoethylphosphonate <-> PPi + CMP-2-trimethylaminoethylphosphonate  (cytosol)

3. acetyl-CoA:demethylphosphinothricin N-acetyltransferase, EC 2.3.1.-, 2.3.1.183
   Acetyl-CoA + Demethylphosphinothricin <-> CoA + N-Adpt  (cytosol)

Subsystem: Phosphonate and phosphinate metabolism